O-glycan metabolism in Homo sapiens
Subsystem of backUp (SysBioChalmers/LiverCellMetabolismSimulation), a genome-scale metabolic model of Homo sapiens. It holds 18 reactions and 33 genes.

1. HMR 7197 (HMR_7197)
   serine => [protein]-L-serine + H2O  (cytosol)

2. HMR_7436, EC 2.4.1.41
   [protein]-L-serine + UDP-N-acetyl-D-galactosamine => Tn-antigen + UDP  (Golgi apparatus)
   Genes: GALNT16 or GALNTL5 or GALNT7 or GALNT18 or GALNT3 or GALNT12 or GALNT8 or GALNT15 or GALNT5 or GALNT6 or GALNT1 or GALNT2 or GALNT13 or GALNT14 or GALNT10 or GALNTL6 or GALNT11 or GALNT9 or GALNT17 or GALNT4 or POC1B-GALNT4

3. HMR_7174, EC 2.4.1.147
   Tn-antigen + UDP-N-acetylglucosamine => core 3 + UDP  (Golgi apparatus)
   Genes: B3GNT6

4. HMR_7175, EC 2.4.1.148
   core 3 + UDP-N-acetylglucosamine => core 4 + UDP  (Golgi apparatus)
   Genes: GCNT3 or B3GNT6

5. Beta-1, 3-Galactosyl-O-Glycosyl-Glycoprotein Beta-1, 6-N-Acetylglucosaminyltransferase (HMR_7180), EC 2.4.1.102
   Tn-antigen + UDP-N-acetylglucosamine => G00031 + UDP  (Golgi apparatus)
   Genes: GCNT3 or GCNT4 or GCNT1

6. HMR 7181 (HMR_7181), EC 2.4.1.-
   G00031 + UDP-galactose => G00032 + UDP  (Golgi apparatus)
   Genes: B4GALT5

7. HMR_7183, EC 2.4.99.3
   CMP-N-acetylneuraminate + Tn-antigen => CMP + sialyl-Tn antigen  (Golgi apparatus)
   Genes: ST6GALNAC1

8. HMR_7438, EC 2.4.1.122
   Tn-antigen + UDP-galactose => T-antigen + UDP  (Golgi apparatus)
   Genes: C1GALT1 or C1GALT1C1

9. HMR_7171, EC 2.4.99.4
   CMP-N-acetylneuraminate + T-antigen => CMP + sialyl-T antigen  (Golgi apparatus)
   Genes: ST3GAL1 or ST3GAL4 or ST3GAL2

10. HMR_7172, EC 2.4.99.3
   CMP-N-acetylneuraminate + sialyl-T antigen => CMP + disialyl-T antigen  (Golgi apparatus)
   Genes: ST6GALNAC1

11. HMR_7440, EC 2.4.1.102
   T-antigen + UDP-N-acetylglucosamine => core 2 + UDP  (Golgi apparatus)
   Genes: GCNT3 or GCNT4 or GCNT1

12. HMR_8255, EC 2.4.1.-
   core 2 + UDP-N-acetylglucosamine => glcnac-alpha-1,4-core 2 + UDP  (Golgi apparatus)
   Genes: A4GNT

13. HMR_8254, EC 2.4.1.-
   T-antigen + UDP-N-acetylglucosamine => glcnac-alpha-1,4-core 1 + UDP  (Golgi apparatus)
   Genes: A4GNT

14. HMR_8256
   Tn-antigen + UDP-N-acetyl-D-galactosamine => core 5 + UDP  (Golgi apparatus)

15. HMR_8257
   Tn-antigen + UDP-N-acetylglucosamine => core 6 + UDP  (Golgi apparatus)
   Genes: GCNT1

16. HMR_8258
   core 6 + UDP-galactose => F1alpha + UDP  (Golgi apparatus)

17. HMR_8260
   Tn-antigen + UDP-N-acetyl-D-galactosamine => core 7 + UDP  (Golgi apparatus)

18. HMR_8261
   Tn-antigen + UDP-galactose => core 8 + UDP  (Golgi apparatus)

Genes: ST3GAL1, ST3GAL4, ST3GAL2, ST6GALNAC1, B3GNT6, GCNT3, GCNT4, GCNT1, B4GALT5, GALNT16, GALNTL5, GALNT7, GALNT18, GALNT3, GALNT12, GALNT8, GALNT15, GALNT5, GALNT6, GALNT1, GALNT2, GALNT13, GALNT14, GALNT10, GALNTL6, GALNT11, GALNT9, GALNT17, GALNT4, POC1B-GALNT4, C1GALT1, C1GALT1C1, A4GNT